One subsystem of CP069317 (sDiegoMart/coralme), a genome-scale metabolic model of an organism or community that the file does not name: 6 reactions and 6 genes.
The model file names no subsystems; reactions are grouped by the subsystem or pathway that their identifiers have in BiGG, VMH, KEGG or MetaCyc, so a group may be only a fragment of its pathway.

1. Histidyl-tRNA synthetase, EC 6.1.1.21
   ATP + L-Histidine + TRNA(His) => AMP + Diphosphate + L-Histidyl-tRNA(His)  (cytosol)
   Genes: G_PA14_14890 [JQN61_12125]

2. Methionyl-tRNA synthetase, EC 6.1.1.10
   ATP + L-Methionine + TRNA(Met) => AMP + Diphosphate + L-Methionyl-tRNA (Met)  (cytosol)
   Genes: G_PA14_19050 [JQN61_10925]

3. Tryptophanyl-tRNA synthetase, EC 6.1.1.2
   ATP + L-Tryptophan + TRNA(Trp) => AMP + Diphosphate + L-Tryptophanyl-tRNA(Trp)  (cytosol)
   Genes: G_PA14_57670 [JQN61_16740]

4. Leucyl-tRNA synthetase, EC 6.1.1.4
   ATP + L-Leucine + TRNA(Leu) => AMP + Diphosphate + L-Leucyl-tRNA(Leu)  (cytosol)
   Genes: G_PA14_12230 [JQN61_18200]

5. Tyrosyl-tRNA synthetase, EC 6.1.1.1
   ATP + L-Tyrosine + TRNA(Tyr) => AMP + Diphosphate + L-Tyrosyl-tRNA(Tyr)  (cytosol)
   Genes: G_PA14_08560 [JQN61_02360]

6. Arginyl-tRNA synthetase, EC 6.1.1.19
   ATP + L-Arginine + TRNA(Arg) => AMP + Diphosphate + L-Arginyl-tRNA(Arg)  (cytosol)
   Genes: G_PA14_66750 [JQN61_19750]

Genes: G_PA14_14890, G_PA14_19050, G_PA14_57670, G_PA14_12230, G_PA14_08560, G_PA14_66750

Subsystem: tRNA charging